Valine, leucine, and isoleucine metabolism in Eggerthella sp. YY7918
Subsystem of AGORA 1.03 Eggerthella sp. YY7918, a genome-scale metabolic model of Eggerthella sp. YY7918. It holds 25 reactions and 18 genes.

reaction | equation | compartment | EC | gene rule | PMID
DHAD1: dihydroxy-acid dehydratase (2,3-dihydroxy-3-methylbutanoate) | (R)-2,3-Dihydroxy-3-methylbutanoate → 3-methyl-2-oxobutanoate + H2O | cytosol | 4.2.1.9 | 502558.6.peg.1752 | -
3MOBS: 3-methyl-2-oxobutanoate synthase | 3-Carboxy-3-hydroxy-4-methylpentanoate + CoA + H+ ⇌ 3-methyl-2-oxobutanoate + Acetyl-CoA + H2O | cytosol | - | 502558.6.peg.1733 | -
OIVD2: 2-oxoisovalerate dehydrogenase (acylating; 3-methyl-2-oxobutanoate) | 3-methyl-2-oxobutanoate + CoA + NAD+ → CO2 + isobutyryl-CoA(4-) + NADH | cytosol | 1.2.1.25 | - | -
ACOADH2: acyl-CoA dehydrogenase (Isobutiryl-CoA) | 2 isobutyryl-CoA(4-) + O2 → 2 2-Methylprop-2-enoyl-CoA + 2 H2O | cytosol | 1.3.99.2 | 502558.6.peg.1077 or 502558.6.peg.707 or 502558.6.peg.1388 or 502558.6.peg.1705 or 502558.6.peg.214 | -
VALTA: Valine Transaminase | 2-Oxoglutarate + L-valine ⇌ 3-methyl-2-oxobutanoate + L-glutamate(1-) | cytosol | 2.6.1.42, 2.6.1.6 | 502558.6.peg.2244 | -
ILETA: Isoleucine Transaminase | 2-Oxoglutarate + L-isoleucine ⇌ 3-methyl-2-oxopentanoate + L-glutamate(1-) | cytosol | 2.6.1.42 | 502558.6.peg.2244 | -
OIVD3: 2-oxoisovalerate dehydrogenase (acylating; 3-methyl-2-oxopentanoate) | 3-methyl-2-oxopentanoate + CoA + NAD+ → 2-methylbutanoyl-CoA(4-) + CO2 + NADH | cytosol | 1.2.1, 1.2.1.25 | - | -
ACOAD20: (S)-2-methylbutanoyl-CoA:oxygen 2,3-oxidoreductase | 2 2-methylbutanoyl-CoA(4-) + O2 → 2 2-methylcrotonoyl-CoA(4-) + 2 H2O | cytosol | 1.3.99.2 | 502558.6.peg.1077 or 502558.6.peg.707 or 502558.6.peg.1388 or 502558.6.peg.1705 or 502558.6.peg.214 | -
LEUTA: Leucine Transaminase | 2-Oxoglutarate + L-leucine ⇌ 4-methyl-2-oxopentanoate + L-glutamate(1-) | cytosol | 2.6.1.42, 2.6.1.6, 2.6.1.67 | 502558.4.peg.2203 | -
OIVD1r: 2-oxoisovalerate dehydrogenase (acylating; 4-methyl-2-oxopentaoate) | 4-methyl-2-oxopentanoate + CoA + NAD+ ⇌ CO2 + Isovaleryl-CoA + NADH | cytosol | 1.2.1, 1.2.1.25 | - | -
ACOAD8: 3-Methylbutanoyl-CoA:(acceptor) 2,3-oxidoreductase | FAD + Isovaleryl-CoA ⇌ 3-methylbut-2-enoyl-CoA(4-) + FADH2 | cytosol | - | 502558.6.peg.628 | -
CITRAMALS: citramalate synthase | Acetyl-CoA + H2O + pyruvate → (R)-2-Methylmalate + CoA + H+ | cytosol | - | 502558.6.peg.2243 | -
IPMDr: 3-isopropylmalate dehydrogenase (EC 1.1.1.85) | 3-Carboxy-2-hydroxy-4-methylpentanoate + NAD+ ⇌ 3-Carboxy-4-methyl-2-oxopentanoate + H+ + NADH | cytosol | - | 502558.6.peg.2099 | -
IPPMIa: 3-isopropylmalate dehydratase | 3-Carboxy-2-hydroxy-4-methylpentanoate ⇌ 2-Isopropylmaleate + H2O | cytosol | 4.2.1.33 | 502558.6.peg.2100 and 502558.6.peg.2101 | -
IPPMIb: 2-isopropylmalate hydratase | 2-Isopropylmaleate + H2O ⇌ 3-Carboxy-3-hydroxy-4-methylpentanoate | cytosol | 4.2.1.33 | 502558.6.peg.2101 and 502558.6.peg.2100 | -
KARA1: ketol-acid reductoisomerase (2,3-dihydroxy-3-methylbutanoate) | (R)-2,3-Dihydroxy-3-methylbutanoate + NADP+ ⇌ (S)-2-Acetolactate + H+ + NADPH | cytosol | 1.1.1.383, 1.1.1.86 | 502558.6.peg.1749 | -
ACLS_b: 2-Acetolactate pyruvate-lyase (carboxylating) | (S)-2-Acetolactate + Thiamine diphosphate ⇌ Hydroxy ethyl Thiamin diphosphate + pyruvate | cytosol | 2.2.1.6 | (502558.6.peg.1565 or 502558.6.peg.1751) and 502558.6.peg.1750 | -
ACHBPL: (S)-2-Aceto-2-hydroxybutanoate pyruvate-lyase (carboxylating) | 2-Oxobutanoate + Hydroxy ethyl Thiamin diphosphate ⇌ (S)-2-Aceto-2-hydroxybutanoate + Thiamine diphosphate | cytosol | - | (502558.6.peg.1565 or 502558.6.peg.1751) and 502558.6.peg.1750 | -
2AHBUTI: (S)-2-Aceto-2-hydroxybutanoate isomerase | (S)-2-Aceto-2-hydroxybutanoate ⇌ (R)-3-Hydroxy-3-methyl-2-oxopentanoate | cytosol | - | 502558.6.peg.1749 | -
23DHMPO: (R)-2,3-Dihydroxy-3-methylpentanoate:NADP+ oxidoreductase | (R)-2,3-Dihydroxy-3-methylpentanoate + NADP+ ⇌ (R)-3-Hydroxy-3-methyl-2-oxopentanoate + H+ + NADPH | cytosol | - | 502558.6.peg.1749 | -
KARA2: ketol-acid reductoisomerase (2-Acetolactate) | (S)-2-Aceto-2-hydroxybutanoate + H+ + NADPH ⇌ (R)-2,3-Dihydroxy-3-methylpentanoate + NADP+ | cytosol | 1.1.1.86 | 502558.6.peg.1749 | -
DHAD2: Dihydroxy-acid dehydratase (2,3-dihydroxy-3-methylpentanoate) | (R)-2,3-Dihydroxy-3-methylpentanoate → 3-methyl-2-oxopentanoate + H2O | cytosol | 4.2.1.9 | 502558.6.peg.1752 | -
ACLS_a: pyruvatethiamin diphosphate acetaldehydetransferase | H+ + pyruvate + Thiamine diphosphate → CO2 + Hydroxy ethyl Thiamin diphosphate | cytosol | - | (502558.6.peg.1565 or 502558.6.peg.1751) and 502558.6.peg.1750 | -
ALACI: (S)-2-Acetolactate isomerase | (S)-2-Acetolactate ⇌ 2-Oxo-3-hydroxyisovalerate | cytosol | - | 502558.6.peg.1749 | -
KARA3: ketol-acid reductoisomerase (2,3-dihydroxy-3-methylbutanoate) | (R)-2,3-Dihydroxy-3-methylbutanoate + NADP+ ⇌ 2-Oxo-3-hydroxyisovalerate + H+ + NADPH | cytosol | - | 502558.6.peg.1749 | -

Genes: 502558.6.peg.1749, 502558.6.peg.1733, 502558.6.peg.1565, 502558.6.peg.1751, 502558.6.peg.1750, 502558.6.peg.1077, 502558.6.peg.707, 502558.6.peg.1388, 502558.6.peg.1705, 502558.6.peg.214, 502558.6.peg.628, 502558.6.peg.2243, 502558.6.peg.1752, 502558.6.peg.2244, 502558.6.peg.2099, 502558.6.peg.2100, 502558.6.peg.2101, 502558.4.peg.2203